Inositol phosphate metabolism in Bacillus subtilis subsp natto BEST195
Subsystem of AGORA2 Bacillus subtilis subsp natto BEST195, a genome-scale metabolic model of Bacillus subtilis subsp natto BEST195, version 2.01. It holds 9 reactions and 6 genes.

1. 2-Inosose dehydratase (2INSD), EC 4.2.1.44
   2-Inosose → D-2,3-Diketo 4-deoxy-epi-inositol + Water  (cytosol)
   Genes: BSNT_RS21145

2. D-2,3-Diketo 4-deoxy-epi-inositol dehydratase (DKDID), EC 3.7.1
   D-2,3-Diketo 4-deoxy-epi-inositol + Water → 2-deoxy-5-keto-D-gluconic acid + proton  (cytosol)
   Genes: BSNT_RS21150

3. 5-deoxy-glucuronate isomerase (EC 5.3.1.-) (5DGCLURI), EC 5.3.1.30
   5-Deoxy glucuronic acid ⇌ 2-deoxy-5-keto-D-gluconic acid  (cytosol)
   Genes: BSNT_RS21160

4. 2-Deoxy-5-Keto-D-gluconate kinase (D5KGK), EC 2.7.1.92
   ATP + 2-deoxy-5-keto-D-gluconic acid → ADP + 6-phosphonato-5-dehydro-2-deoxy-D-gluconate(3-) + proton  (cytosol)
   Genes: BSNT_RS21155 and BSNT_RS21160

5. 2-Deoxy-5-keto-D-gluconate 6-phosphate aldolase (D5KGPA), EC 4.1.2.29
   6-phosphonato-5-dehydro-2-deoxy-D-gluconate(3-) → Dihydroxyacetone phosphate + 3-oxopropanoate  (cytosol)
   Genes: BSNT_RS21120

6. D-2,3-Dikety 4-deoxy-epi-inisitol dehydratase (DKDID2), EC 3.7.1.22
   D-2,3-Diketo 4-deoxy-epi-inositol + Water → 5-Deoxy glucuronic acid + proton  (cytosol)
   Genes: BSNT_RS21150

7. Myo-Inositol 1-Phosphatase (MI1PP), EC 3.1.3.25
   Water + 1D-myo-inositol 1-phosphate(2-) → myo-inositol + hydrogenphosphate  (cytosol)
   Genes: BSNT_RS08220

8. Myo-Inositol 3-Phosphatase (MI3PP), EC 3.1.3.25
   Water + 1D-myo-inositol 3-phosphate(2-) → myo-inositol + hydrogenphosphate  (cytosol)
   Genes: BSNT_RS08220

9. Myo-Inositol 4-Phosphatase (MI4PP), EC 3.1.3.25
   Water + 1D-myo-inositol 4-phosphate(2-) → myo-inositol + hydrogenphosphate  (cytosol)
   Genes: BSNT_RS08220

Genes: BSNT_RS21145, BSNT_RS21160, BSNT_RS21155, BSNT_RS21120, BSNT_RS21150, BSNT_RS08220